One subsystem of simpleRev_recon3 (sysbiolux/ISB705MetabolicNetworkModeling), a genome-scale metabolic model of Homo sapiens: 2652 reactions and 291 genes (part 20 of 21).

2444. Fatty Acid Electroneutral Transport
   Sodium [cytosol] + Nervonic Acid [cytosol] <=> Sodium [extracellular space] + Nervonic Acid [extracellular space]
   Genes: SLC27A5 or SLC27A2
   Evidence: PMID 10479480, 12856180, 15522816
   Note: electroneutral transport NJ

2445. Transport of 15-Tetracosenoate, Diffusion
   Nervonic Acid [cytosol] <=> Nervonic Acid [extracellular space]
   Note: no evidence for such reaction,diffusion is assumed.

2446. Transport of 15-Tetracosenoate, Diffusion
   Water [cytosol] + Adenosine Triphosphate [cytosol] + Nervonic Acid [extracellular space] => Proton [cytosol] + Adenosine Diphosphate [cytosol] + Orthophosphate [cytosol] + Nervonic Acid [cytosol]
   Genes: SLC27A1 or SLC27A2 or SLC27A3 or SLC27A4 or SLC27A5 or SLC27A6
   Evidence: PMID 16868315, 17901542, 17495600
   Note: fatty acid transport proteins mediate the uptake of long and very long chain fatty acids. These transport proteins are widely distributed and thought to possess fatty acid activating properties. May requires other proteins also.

2447. Transport of 15-Tetracosenoate, Active Transport
   Water [cytosol] + Adenosine Triphosphate [cytosol] + Nervonic Acid [cytosol] => Proton [cytosol] + Adenosine Diphosphate [cytosol] + Orthophosphate [cytosol] + Nervonic Acid [extracellular space]
   Evidence: PMID 23104810, 24653705, 9831619, 5555776
   Note: Energy required for efflux of long chain fatty acids. We surmised that E. coli already possesses the ability to secrete FFA via native drug efflux pumps or other transport machinery and sought to identify the genes responsible in this study such that they could be overexpressed to allow improved production of FFA.

2448. Histamine Uniport
   Histamine [extracellular space] <=> Histamine [cytosol]
   Genes: SLC22A3 or SLC22A2 or SLC22A2 or SLC22A5
   Evidence: PMID 12883891
   Note: SAB electrogenic, Na indepdendent & rev NJ

2449. Histamine Secretion via Secretory Vesicle (ATP Driven), EC 2.7.1.1
   Water [cytosol] + Adenosine Triphosphate [cytosol] + Histamine [cytosol] => Proton [cytosol] + Adenosine Diphosphate [cytosol] + Orthophosphate [cytosol] + Histamine [extracellular space]
   Genes: SLC18A1 or SLC18A2
   Evidence: PMID 12827358, 15383652
   Note: SAB This reaction represents the ATP driven secretion of hista from the cell.  It leaves out the vesicle because that is not a compartment.  ATP:H ratio is assumed as 1:3 for vacuolar ATPase and substrate:h ratio is 1:2.  This gives a 3:2 ratio for substrate:ATP

2450. Fatty Acid Transport via Diffusion
   Gamma-Linolenate [extracellular space] <=> Gamma-Linolenate [cytosol]
   Genes: SLC27A5
   Evidence: PMID 11788354, 12864740

2451. ATP-Binding Cassette (ABC) Tcdb:3.A.1.211.1
   Water [cytosol] + Adenosine Triphosphate [cytosol] + Gamma-Linolenate [cytosol] => Proton [cytosol] + Adenosine Diphosphate [cytosol] + Orthophosphate [cytosol] + Gamma-Linolenate [extracellular space]
   Genes: ABCA1
   Evidence: PMID 16858612

2452. Metanephrine Secretion via Secretory Vesicle (ATP Driven), EC 1.1.1.37
   Water [cytosol] + Adenosine Triphosphate [cytosol] + Metanephrine [cytosol] => Proton [cytosol] + Adenosine Diphosphate [cytosol] + Orthophosphate [cytosol] + Metanephrine [extracellular space]
   Note: metanephrine vesicular, ATP dependent transport - no strict evidence for this mode, added by analogy to adrnl vesicular transport reaction (both catechols that must be secreted out of the cell). NJ

2453. Transport of Metanephrine
   Metanephrine [extracellular space] <=> Metanephrine [cytosol]
   Evidence: PMID 24870542
   Note: curation of Harvey. Addition of new rxns to Recon for enabling accurate whole-body physiology. Genes/proteins for the metabolic reactions occurance in the respective organ come from Human proteome data by Kim et al. Corresponding metabolites needed to be mentioned with transport reactions.

2454. Transport of Norepinephrine  via Sodium Symport (1:2), Reversible
   2 Sodium [extracellular space] + Norepinephrine [extracellular space] <=> 2 Sodium [cytosol] + Norepinephrine [cytosol]
   Genes: SLC6A2 or SLC6A3
   Evidence: PMID 12719981

2455. Transport of Norepinephrine via Uniport
   Norepinephrine [extracellular space] <=> Norepinephrine [cytosol]
   Genes: SLC22A3 or SLC22A2 or SLC22A2 or SLC22A1
   Evidence: PMID 12883891
   Note: SAB electrogenic, Na indepdendent & rev NJ

2456. Secretion of Noradrenaline  via Secretory Vesicle (ATP Driven), EC 2.7.7.18
   Water [cytosol] + Adenosine Triphosphate [cytosol] + Norepinephrine [cytosol] => Proton [cytosol] + Adenosine Diphosphate [cytosol] + Orthophosphate [cytosol] + Norepinephrine [extracellular space]
   Genes: SLC18A1 or SLC18A2
   Evidence: PMID 12827358, 15383652
   Note: SAB This reaction represents the ATP driven secretion of nrpphr from the cell.  It leaves out the vesicle because that is not a compartment.  ATP:H ratio is assumed as 1:3 for vacuolar ATPase and substrate:h ratio is 1:2.  This gives a 3:2 ratio for substrate:ATP

2457. HMR 9615
   Sodium [extracellular space] + Norepinephrine [extracellular space] => Sodium [cytosol] + Norepinephrine [cytosol]
   Genes: SLC6A2 or SLC6A3

2458. Phosphatidylethanolamine Flippase, EC 3.6.3.1
   Water [cytosol] + Adenosine Triphosphate [cytosol] + Phosphatidylethanolamine [extracellular space] => Proton [cytosol] + Adenosine Diphosphate [cytosol] + Orthophosphate [cytosol] + Phosphatidylethanolamine [cytosol]
   Genes: ATP8A1 or ATP10A or ABCB4
   Evidence: PMID 10198212, 10856717, 11353404
   Note: See PMID: 10856717 - flippase activity NJ

2459. Phosphatidylethanolamine Transport
   Phosphatidylethanolamine [extracellular space] <=> Phosphatidylethanolamine [cytosol]
   Evidence: PMID 11591435, 12814641, 15599942, 1679347, 7487879, 8188243

2460. HMR 0469
   Water [cytosol] + Adenosine Triphosphate [cytosol] + Phosphatidylethanolamine [cytosol] => Proton [cytosol] + Adenosine Diphosphate [cytosol] + Orthophosphate [cytosol] + Phosphatidylethanolamine [extracellular space]
   Evidence: PMID 12663868, 16622704, 17404808

2461. Phosphatidylglycerol Transport
   Phosphatidylglycerol [extracellular space] <=> Phosphatidylglycerol [cytosol]
   Evidence: PMID 2164460, 6290284

2462. Phosphatidylglycerol Transport by ABCa3
   Water [cytosol] + Adenosine Triphosphate [cytosol] + Phosphatidylglycerol [cytosol] => Proton [cytosol] + Adenosine Diphosphate [cytosol] + Orthophosphate [cytosol] + Phosphatidylglycerol [extracellular space]
   Genes: ABCA3

2463. Transport of Phylloquinone, EC 2.7.8.11
   Water [cytosol] + Adenosine Triphosphate [cytosol] + Phylloquinone [extracellular space] => Proton [cytosol] + Adenosine Diphosphate [cytosol] + Orthophosphate [cytosol] + Phylloquinone [cytosol]

2464. Transport of Vitamin K into Lymph
   Phylloquinone [cytosol] => Phylloquinone [extracellular space]
   Evidence: PMID 18841274
   Note: vit K release into lymph via chylomicrons

2465. D-Proline Reversible Transport via Proton Symport
   Proton [extracellular space] + D-Proline [extracellular space] <=> Proton [cytosol] + D-Proline [cytosol]
   Genes: SLC36A1
   Evidence: PMID 11390972, 11959859
   Note: NCD SAB D form

2466. D-Proline Transport, Extracellular
   D-Proline [cytosol] <=> D-Proline [extracellular space]
   Note: added during gap-filling. Diffusion into the blood is assumed.

2467. Phosphatidylserine Flippase
   Water [cytosol] + Adenosine Triphosphate [cytosol] + Phosphatidylserine [extracellular space] => Proton [cytosol] + Adenosine Diphosphate [cytosol] + Orthophosphate [cytosol] + Phosphatidylserine [cytosol]
   Genes: ATP8A1 or ATP10A
   Evidence: PMID 10198212, 10856717, 11353404
   Note: See PMID: 10856717 - flippase activity NJ

2468. Transport of Phosphatidylserine
   Phosphatidylserine [extracellular space] <=> Phosphatidylserine [cytosol]

2469. Phosphatidylserine Transport by ABCa1
   Water [cytosol] + Adenosine Triphosphate [cytosol] + Phosphatidylserine [cytosol] => Proton [cytosol] + Adenosine Diphosphate [cytosol] + Orthophosphate [cytosol] + Phosphatidylserine [extracellular space]
   Genes: ABCA1

2470. Fatty Acid Transport via Diffusion
   Pentadecanoic Acid [extracellular space] <=> Pentadecanoic Acid [cytosol]

2471. HMR 0215
   Water [cytosol] + Adenosine Triphosphate [cytosol] + Pentadecanoic Acid [cytosol] => Proton [cytosol] + Adenosine Diphosphate [cytosol] + Orthophosphate [cytosol] + Pentadecanoic Acid [extracellular space]
   Genes: ABCA1

2472. Fatty Acid Transport via Diffusion
   Stearidonic Acid C18:4, N-3 [extracellular space] <=> Stearidonic Acid C18:4, N-3 [cytosol]
   Evidence: PMID 11788354, 12864740

2473. ATP-Binding Cassette (ABC) Tcdb:3.A.1.211.1, EC 1.3.3.6
   Water [cytosol] + Adenosine Triphosphate [cytosol] + Stearidonic Acid C18:4, N-3 [cytosol] => Proton [cytosol] + Adenosine Diphosphate [cytosol] + Orthophosphate [cytosol] + Stearidonic Acid C18:4, N-3 [extracellular space]
   Genes: ABCA1
   Evidence: PMID 16858612

2474. Fatty Acid Transport via Diffusion
   6Z,9Z,12Z,15Z,18Z,21Z-Tetracosahexaenoic Acid [extracellular space] <=> 6Z,9Z,12Z,15Z,18Z,21Z-Tetracosahexaenoic Acid [cytosol]
   Evidence: PMID 11788354, 12864740

2475. HMR 0375
   Water [cytosol] + Adenosine Triphosphate [cytosol] + 6Z,9Z,12Z,15Z,18Z,21Z-Tetracosahexaenoic Acid [cytosol] => Proton [cytosol] + Adenosine Diphosphate [cytosol] + Orthophosphate [cytosol] + 6Z,9Z,12Z,15Z,18Z,21Z-Tetracosahexaenoic Acid [extracellular space]
   Genes: ABCA1

2476. Fatty Acid Transport via Diffusion
   9Z,12Z,15Z,18Z,21Z-Tetracosapentaenoic Acid [extracellular space] => 9Z,12Z,15Z,18Z,21Z-Tetracosapentaenoic Acid [cytosol]
   Evidence: PMID 11788354, 12864740

2477. HMR 0371
   Water [cytosol] + Adenosine Triphosphate [cytosol] + 9Z,12Z,15Z,18Z,21Z-Tetracosapentaenoic Acid [cytosol] => Proton [cytosol] + Adenosine Diphosphate [cytosol] + Orthophosphate [cytosol] + 9Z,12Z,15Z,18Z,21Z-Tetracosapentaenoic Acid [extracellular space]
   Genes: ABCA1

2478. Fatty Acid Transport via Diffusion
   6Z,9Z,12Z,15Z,18Z-Tetracosapentaenoic Acid [extracellular space] <=> 6Z,9Z,12Z,15Z,18Z-Tetracosapentaenoic Acid [cytosol]
   Evidence: PMID 11788354, 12864740

2479. HMR 0423
   Water [cytosol] + Adenosine Triphosphate [cytosol] + 6Z,9Z,12Z,15Z,18Z-Tetracosapentaenoic Acid [cytosol] => Proton [cytosol] + Adenosine Diphosphate [cytosol] + Orthophosphate [cytosol] + 6Z,9Z,12Z,15Z,18Z-Tetracosapentaenoic Acid [extracellular space]
   Genes: ABCA1

2480. Fatty Acid Transport via Diffusion
   9Z,12Z,15Z,18Z-Tetracosatetraenoic Acid [extracellular space] => 9Z,12Z,15Z,18Z-Tetracosatetraenoic Acid [cytosol]
   Evidence: PMID 11788354, 12864740

2481. HMR 0419
   Water [cytosol] + Adenosine Triphosphate [cytosol] + 9Z,12Z,15Z,18Z-Tetracosatetraenoic Acid [cytosol] => Proton [cytosol] + Adenosine Diphosphate [cytosol] + Orthophosphate [cytosol] + 9Z,12Z,15Z,18Z-Tetracosatetraenoic Acid [extracellular space]
   Genes: ABCA1

2482. Fatty Acid Transport via Diffusion
   Timnodonic Acid C20:5, N-3 [extracellular space] <=> Timnodonic Acid C20:5, N-3 [cytosol]
   Evidence: PMID 11788354, 12864740

2483. HMR 0363
   Water [cytosol] + Adenosine Triphosphate [cytosol] + Timnodonic Acid C20:5, N-3 [cytosol] => Proton [cytosol] + Adenosine Diphosphate [cytosol] + Orthophosphate [cytosol] + Timnodonic Acid C20:5, N-3 [extracellular space]
   Genes: ABCA1

2484. Tetradecanoate (Transport)
   Tetradecanoic Acid [extracellular space] <=> Tetradecanoic Acid [cytosol]
   Genes: SLC27A2
   Evidence: PMID 10811962, 11161786

2485. ATP-Binding Cassette (ABC) Tcdb:3.A.1.211.1, EC 2.3.1.86
   Water [cytosol] + Adenosine Triphosphate [cytosol] + Tetradecanoic Acid [cytosol] => Proton [cytosol] + Adenosine Diphosphate [cytosol] + Orthophosphate [cytosol] + Tetradecanoic Acid [extracellular space]
   Genes: ABCA1
   Evidence: PMID 16858612

2486. Uptake of Hexadecanoate
   Adenosine Triphosphate [cytosol] + Coenzyme A [cytosol] + Tetradecanoic Acid [extracellular space] => Adenosine Monophosphate [cytosol] + Diphosphate [cytosol] + Myristoyl Coenzyme A [cytosol]
   Evidence: PMID 10518211, 20086080, 12856180

2487. Fatty Acid Transport via Diffusion
   Vaccenic Acid [extracellular space] <=> Vaccenic Acid [cytosol]
   Evidence: PMID 11788354, 12864740

2488. HMR 0261
   Water [cytosol] + Adenosine Triphosphate [cytosol] + Vaccenic Acid [cytosol] => Proton [cytosol] + Adenosine Diphosphate [cytosol] + Orthophosphate [cytosol] + Vaccenic Acid [extracellular space]
   Genes: ABCA1

2489. Zinc (Zn2+)-Iron (Fe2+) Permease (Zip), Tcdb:2.A.55.2.3
   Proton [extracellular space] + Zinc [extracellular space] => Proton [cytosol] + Zinc [cytosol]
   Genes: SLC11A1
   Evidence: PMID 14530970

2490. Cation Diffusion Facilitator (Cdf) Tcdb:2.A.4.2.3
   Zinc [cytosol] => Zinc [extracellular space]
   Genes: SLC30A1
   Evidence: PMID 12748859

2491. Transport of Glycylproline by the Apical Pept1 Amino Acid Transporters
   Proton [extracellular space] + Glycylproline [extracellular space] => Proton [cytosol] + Glycylproline [cytosol]
   Genes: SLC15A1
   Evidence: PMID 7858848, 14965252, 14977407, 10330047
   Note: PEPT1 appears to transport all di- and tri- peptides across the brush border of the intestinal cells (Sareen S. Gropper, Jack L. Smith, James L. Groff (2009) Advanced nutrition and human metabolism, Wadsworth cengage learning, 5th edition, page 193). PEPT1 is expressed highly in intestinal cells where as PEPT2 is localized to renal cells (PMID: 10330047).

2492. Transport of Glycylproline
   Glycylproline [cytosol] <=> Glycylproline [extracellular space]
   Evidence: PMID 24870542
   Note: curation of Harvey. Addition of new rxns to Recon for enabling accurate whole-body physiology. Genes/proteins for the metabolic reactions occurance in the respective organ come from Human proteome data by Kim et al. Corresponding metabolites needed to be mentioned with transport reactions.

2493. Transport of Leucylleucine by the Apical Pept1 Amino Acid Transporters
   Proton [extracellular space] + Leucylleucine [extracellular space] => Proton [cytosol] + Leucylleucine [cytosol]
   Genes: SLC15A1
   Evidence: PMID 7858848, 14965252, 14977407, 10330047
   Note: PEPT1 appears to transport all di- and tri- peptides across the brush border of the intestinal cells (Sareen S. Gropper, Jack L. Smith, James L. Groff (2009) Advanced nutrition and human metabolism, Wadsworth cengage learning, 5th edition, page 193). PEPT1 is expressed highly in intestinal cells where as PEPT2 is localized to renal cells (PMID: 10330047).

2494. Transport of Leucylleucine, Reversible
   Leucylleucine [cytosol] <=> Leucylleucine [extracellular space]
   Evidence: PMID 24870542
   Note: curation of Harvey. Addition of new rxns to Recon for enabling accurate whole-body physiology. Genes/proteins for the metabolic reactions occurance in the respective organ come from Human proteome data by Kim et al. Corresponding metabolites needed to be mentioned with transport reactions.

2495. Transport of Prolylglycine by the Apical Pept1 Amino Acid Transporters
   Proton [extracellular space] + L-Prolinylglycine [extracellular space] => Proton [cytosol] + L-Prolinylglycine [cytosol]
   Genes: SLC15A1
   Evidence: PMID 7858848, 14965252, 14977407, 10330047
   Note: PEPT1 appears to transport all di- and tri- peptides across the brush border of the intestinal cells (Sareen S. Gropper, Jack L. Smith, James L. Groff (2009) Advanced nutrition and human metabolism, Wadsworth cengage learning, 5th edition, page 193). PEPT1 is expressed highly in intestinal cells where as PEPT2 is localized to renal cells (PMID: 10330047).

2496. Transport of Prolylglycine
   L-Prolinylglycine [cytosol] <=> L-Prolinylglycine [extracellular space]
   Evidence: PMID 24870542
   Note: curation of Harvey. Addition of new rxns to Recon for enabling accurate whole-body physiology. Genes/proteins for the metabolic reactions occurance in the respective organ come from Human proteome data by Kim et al. Corresponding metabolites needed to be mentioned with transport reactions.

2497. Transport of Thiamine
   Water [cytosol] + Adenosine Triphosphate [cytosol] + Thiamin [cytosol] => Proton [cytosol] + Adenosine Diphosphate [cytosol] + Orthophosphate [cytosol] + Thiamin [extracellular space]
   Evidence: PMID 10964259, 8254515, 12645798
   Note: thiamine exit from the enterocytes, depends on sodium and energy mediated by Na/K ATPase. Thiamine exit is directly coupled to ATP hydrolysis (PMID: 12645798).

2498. Thiamine Transprot (Passive - Red Blood Cell)
   Thiamin [extracellular space] <=> Thiamin [cytosol]
   Evidence: PMID 21749716
   Note: taken from RBC model

2499. Thiamine Transport in via Proton Antiport
   Proton [cytosol] + Thiamin [extracellular space] <=> Proton [extracellular space] + Thiamin [cytosol]
   Genes: SLC19A3 or SLC19A2

2500. Efflux of Alpha-Tocopherol into the Lyphatics in Chylomicrons
   Water [cytosol] + Adenosine Triphosphate [cytosol] + (+)-Alpha-Tocopherol [cytosol] => Proton [cytosol] + Adenosine Diphosphate [cytosol] + Orthophosphate [cytosol] + (+)-Alpha-Tocopherol [extracellular space]
   Genes: ABCA1
   Evidence: PMID 15213020, 17320165
   Note: ATP binding cassete required for efflux of the vitamin E into the lymph form the enterocytes.

2501. Vitamin E Transport by Scarb1
   (+)-Alpha-Tocopherol [extracellular space] => (+)-Alpha-Tocopherol [cytosol]
   Genes: SCARB1 and NPC1L1

2502. Transport of Creatinine
   Creatinine [cytosol] => Creatinine [extracellular space]

2503. HMR 9619
   Proton [extracellular space] + Creatinine [extracellular space] => Proton [cytosol] + Creatinine [cytosol]
   Genes: SLC47A1 or SLC47A2

2504. Vitamin Transport by ABCa4
   Water [cytosol] + Adenosine Triphosphate [cytosol] + Retinal [extracellular space] => Proton [cytosol] + Adenosine Diphosphate [cytosol] + Orthophosphate [cytosol] + Retinal [cytosol]
   Genes: ABCA4

2505. Transport of Retinal
   Retinal [cytosol] <=> Retinal [extracellular space]
   Evidence: PMID 24870542
   Note: curation of Harvey. Addition of new rxns to Recon for enabling accurate whole-body physiology. Genes/proteins for the metabolic reactions occurance in the respective organ come from Human proteome data by Kim et al. Corresponding metabolites needed to be mentioned with transport reactions.

2506. Transport of O-Acetylcarnitine
   Sodium [cytosol] + O-Acetylcarnitine [cytosol] <=> Sodium [extracellular space] + O-Acetylcarnitine [extracellular space]
   Genes: SLC22A5

2507. Transport of Acetyl Carnitine
   O-Acetylcarnitine [extracellular space] <=> O-Acetylcarnitine [cytosol]
   Note: Added during debugging the metabolomic data sets, to enable their uptake by kidney only, and not other organs.

2508. Transport of 6Z,9Z-Octadecadienoylcarnitine
   Sodium [cytosol] + 6Z,9Z-Octadecadienoylcarnitine [cytosol] => Sodium [extracellular space] + 6Z,9Z-Octadecadienoylcarnitine [extracellular space]
   Genes: SLC22A5

2509. Transport of 6Z,9Z-Octadecadienoylcarnitine
   6Z,9Z-Octadecadienoylcarnitine [extracellular space] <=> 6Z,9Z-Octadecadienoylcarnitine [cytosol]
   Note: Added during debugging the metabolomic data sets, to enable their uptake by kidney only, and not other organs.

2510. Transport of L-Oleoylcarnitine
   Sodium [cytosol] + L-Oleoylcarnitine [cytosol] => Sodium [extracellular space] + L-Oleoylcarnitine [extracellular space]
   Genes: SLC22A5

2511. Transport of L-Oleoylcarnitine
   L-Oleoylcarnitine [extracellular space] <=> L-Oleoylcarnitine [cytosol]
   Note: Added during debugging the metabolomic data sets, to enable their uptake by kidney only, and not other organs.

2512. Transport of O-Octadecanoyl-R-Carnitine
   Sodium [cytosol] + O-Octadecanoyl-R-Carnitine [cytosol] => Sodium [extracellular space] + O-Octadecanoyl-R-Carnitine [extracellular space]
   Genes: SLC22A5

2513. Transport of O-Octadecanoyl-R-Carnitine
   O-Octadecanoyl-R-Carnitine [extracellular space] <=> O-Octadecanoyl-R-Carnitine [cytosol]
   Note: Added during debugging the metabolomic data sets, to enable their uptake by kidney only, and not other organs.

2514. Transport of L-Palmitoylcarnitine
   Sodium [cytosol] + L-Palmitoylcarnitine [cytosol] => Sodium [extracellular space] + L-Palmitoylcarnitine [extracellular space]
   Genes: SLC22A5

2515. Transport of L-Palmitoylcarnitine
   L-Palmitoylcarnitine [extracellular space] <=> L-Palmitoylcarnitine [cytosol]
   Note: Added during debugging the metabolomic data sets, to enable their uptake by kidney only, and not other organs.

2516. Transport of Palmitoleoyl-Carnitine
   Sodium [cytosol] + Palmitoleoyl-Carnitine [cytosol] => Sodium [extracellular space] + Palmitoleoyl-Carnitine [extracellular space]
   Genes: SLC22A5

2517. Transport of Palmitoleoyl-Carnitine
   Palmitoleoyl-Carnitine [extracellular space] <=> Palmitoleoyl-Carnitine [cytosol]
   Note: Added during debugging the metabolomic data sets, to enable their uptake by kidney only, and not other organs.

2518. Transport of 12-Hydroperoxyeicosa-5, 8, 10, 14-Tetraenoate, by FATP, EC 3.1.1.4
   Water [cytosol] + Adenosine Triphosphate [cytosol] + 12-Hydroperoxyeicosa-5,8,10,14-tetraenoate [cytosol] => Proton [cytosol] + Adenosine Diphosphate [cytosol] + Orthophosphate [cytosol] + 12-Hydroperoxyeicosa-5,8,10,14-tetraenoate [extracellular space]
   Evidence: PMID 9831619, 5555776, 23104810
   Note: long chain transport requires ATP. We surmised that E. coli already possesses the ability to secrete FFA via native drug efflux pumps or other transport machinery and sought to identify the genes responsible in this study such that they could be overexpressed to allow improved production of FFA.

2519. Transport of 12-Hydroperoxyeicosa-5, 8, 10, 14-Tetraenoate, by Diffusion
   12-Hydroperoxyeicosa-5,8,10,14-tetraenoate [extracellular space] => 12-Hydroperoxyeicosa-5,8,10,14-tetraenoate [cytosol]
   Evidence: PMID 17494091, 17164132, 8593700

2520. Transport of 15(S)-HPETE, Active Transport, EC 3.1.1.4
   Water [cytosol] + Adenosine Triphosphate [cytosol] + 15S-Hydroperoxyeicosatetraenoate [cytosol] => Proton [cytosol] + Adenosine Diphosphate [cytosol] + Orthophosphate [cytosol] + 15S-Hydroperoxyeicosatetraenoate [extracellular space]
   Evidence: PMID 23104810
   Note: Energy required for efflux of long chain fatty acids. We surmised that E. coli already possesses the ability to secrete FFA via native drug efflux pumps or other transport machinery and sought to identify the genes responsible in this study such that they could be overexpressed to allow improved production of FFA.

2521. Transport of 15(S)-HPETE, Diffusion
   15S-Hydroperoxyeicosatetraenoate [extracellular space] => 15S-Hydroperoxyeicosatetraenoate [cytosol]
   Evidence: PMID 17494091, 17164132, 8593700

2522. Transport of 5-Amino-4-Oxopentanoate, Proton Symport
   2 Proton [cytosol] + 5-Amino-4-Oxopentanoate [cytosol] <=> 2 Proton [extracellular space] + 5-Amino-4-Oxopentanoate [extracellular space]
   Evidence: PMID 11752223

2523. 5-Aminolevulinate Transport in via Proton Symport
   Proton [extracellular space] + 5-Amino-4-Oxopentanoate [extracellular space] => Proton [cytosol] + 5-Amino-4-Oxopentanoate [cytosol]
   Evidence: PMID 21749716
   Note: taken from RBC model

2524. Transport of 11, 12-EET, FATP
   Water [cytosol] + Adenosine Triphosphate [cytosol] + 11,12-Epoxyeicosatrienoic Acid [cytosol] => Proton [cytosol] + Adenosine Diphosphate [cytosol] + Orthophosphate [cytosol] + 11,12-Epoxyeicosatrienoic Acid [extracellular space]
   Evidence: PMID 23104810
   Note: Energy involved in long chain fatty acid efflux. We surmised that E. coli already possesses the ability to secrete FFA via native drug efflux pumps or other transport machinery and sought to identify the genes responsible in this study such that they could be overexpressed to allow improved production of FFA.

2525. Transport of 11, 12-EET, Diffusion
   11,12-Epoxyeicosatrienoic Acid [extracellular space] => 11,12-Epoxyeicosatrienoic Acid [cytosol]
   Evidence: PMID 17494091, 17164132, 8593700

2526. Transport of 14, 15-EET, Active Transport
   Water [cytosol] + Adenosine Triphosphate [cytosol] + 14,15-Epoxy-5,8,11-Eicosatrienoic Acid [cytosol] => Proton [cytosol] + Adenosine Diphosphate [cytosol] + Orthophosphate [cytosol] + 14,15-Epoxy-5,8,11-Eicosatrienoic Acid [extracellular space]
   Evidence: PMID 9831619, 5555776, 23104810
   Note: Energy required for efflux of long chain fatty acids. We surmised that E. coli already possesses the ability to secrete FFA via native drug efflux pumps or other transport machinery and sought to identify the genes responsible in this study such that they could be overexpressed to allow improved production of FFA.

2527. Transport of 14, 15-EET, Diffusion
   14,15-Epoxy-5,8,11-Eicosatrienoic Acid [extracellular space] => 14,15-Epoxy-5,8,11-Eicosatrienoic Acid [cytosol]
   Evidence: PMID 17494091, 17164132, 8593700

2528. Transport of 12S-HHT, FATP
   Water [cytosol] + Adenosine Triphosphate [cytosol] + (12S)-12-hydroxyheptadeca-5,8,10-trienoic acid (12S-HHT) [cytosol] => Proton [cytosol] + Adenosine Diphosphate [cytosol] + Orthophosphate [cytosol] + (12S)-12-hydroxyheptadeca-5,8,10-trienoic acid (12S-HHT) [extracellular space]
   Evidence: PMID 24653705, 9831619, 5555776, 23104810
   Note: Energy required for efflux of long chain fatty acids. We surmised that E. coli already possesses the ability to secrete FFA via native drug efflux pumps or other transport machinery and sought to identify the genes responsible in this study such that they could be overexpressed to allow improved production of FFA.

2529. Transport of 12S-HHT by Diffusion
   (12S)-12-hydroxyheptadeca-5,8,10-trienoic acid (12S-HHT) [extracellular space] => (12S)-12-hydroxyheptadeca-5,8,10-trienoic acid (12S-HHT) [cytosol]
   Evidence: PMID 17494091, 17164132, 8593700

2530. Active Transport of 8-Dehydrocholesterol
   Water [cytosol] + Adenosine Triphosphate [cytosol] + 8-Dehydrocholesterol [cytosol] => Proton [cytosol] + Adenosine Diphosphate [cytosol] + Orthophosphate [cytosol] + 8-Dehydrocholesterol [extracellular space]
   Note: no evidence for such reaction, transport mechanism similar to cholesterol is assumed.

2531. Transport of 8-Dehydrocholesterol, Diffusion
   8-Dehydrocholesterol [extracellular space] => 8-Dehydrocholesterol [cytosol]

2532. Transport of 15-Hydroxy- (8Z, 11Z, 13E)-Eicosatrienoate, Active Transport
   Water [cytosol] + Adenosine Triphosphate [cytosol] + 15-Hydroxy-(8Z,11Z,13E)-Eicosatrienoate [cytosol] => Proton [cytosol] + Adenosine Diphosphate [cytosol] + Orthophosphate [cytosol] + 15-Hydroxy-(8Z,11Z,13E)-Eicosatrienoate [extracellular space]
   Evidence: PMID 24653705, 9831619, 5555776, 23104810
   Note: Energy required for efflux of long chain fatty acids. We surmised that E. coli already possesses the ability to secrete FFA via native drug efflux pumps or other transport machinery and sought to identify the genes responsible in this study such that they could be overexpressed to allow improved production of FFA.

2533. Transport of 15-Hydroxy- (8Z, 11Z, 13E)-Eicosatrienoate, Active
   Water [cytosol] + Adenosine Triphosphate [cytosol] + 15-Hydroxy-(8Z,11Z,13E)-Eicosatrienoate [extracellular space] => Proton [cytosol] + Adenosine Diphosphate [cytosol] + Orthophosphate [cytosol] + 15-Hydroxy-(8Z,11Z,13E)-Eicosatrienoate [cytosol]
   Genes: SLC27A1 or SLC27A2 or SLC27A3 or SLC27A4 or SLC27A5 or SLC27A6
   Evidence: PMID 16868315, 17901542, 17495600
   Note: fatty acid transport proteins mediate the uptake of long and very long chain fatty acids. These transport proteins are widely distributed and thought to possess fatty acid activating properties. May requires other proteins also.

2534. Transport of 15(S)-HEPE, Active Transport
   Water [cytosol] + Adenosine Triphosphate [cytosol] + 15(S)-(15R)-15-Hydroxyeicosa-5Z,8Z,11Z,13E,17Z-Pentaenoate [cytosol] => Proton [cytosol] + Adenosine Diphosphate [cytosol] + Orthophosphate [cytosol] + 15(S)-(15R)-15-Hydroxyeicosa-5Z,8Z,11Z,13E,17Z-Pentaenoate [extracellular space]
   Evidence: PMID 24653705, 9831619, 5555776, 23104810
   Note: Energy required for efflux of long chain fatty acids. We surmised that E. coli already possesses the ability to secrete FFA via native drug efflux pumps or other transport machinery and sought to identify the genes responsible in this study such that they could be overexpressed to allow improved production of FFA.

2535. Transport of 15(S)-HEPE, Diffusion
   15(S)-(15R)-15-Hydroxyeicosa-5Z,8Z,11Z,13E,17Z-Pentaenoate [extracellular space] => 15(S)-(15R)-15-Hydroxyeicosa-5Z,8Z,11Z,13E,17Z-Pentaenoate [cytosol]
   Evidence: PMID 17494091, 17164132, 8593700

2536. Transport of 14, 15-DIHETE, Active Transport
   Water [cytosol] + Adenosine Triphosphate [cytosol] + 14,15-Dihete [cytosol] => Proton [cytosol] + Adenosine Diphosphate [cytosol] + Orthophosphate [cytosol] + 14,15-Dihete [extracellular space]
   Evidence: PMID 24653705, 9831619, 5555776, 23104810
   Note: Energy required for efflux of long chain fatty acids. We surmised that E. coli already possesses the ability to secrete FFA via native drug efflux pumps or other transport machinery and sought to identify the genes responsible in this study such that they could be overexpressed to allow improved production of FFA.

2537. Transport of 14, 15-DIHETE, Diffusion
   14,15-Dihete [extracellular space] => 14,15-Dihete [cytosol]
   Evidence: PMID 17494091, 17164132, 8593700

2538. Transport of L-Normetanephrine
   L-Normetanephrine [extracellular space] <=> L-Normetanephrine [cytosol]
   Evidence: PMID 24870542
   Note: curation of Harvey. Addition of new rxns to Recon for enabling accurate whole-body physiology. Genes/proteins for the metabolic reactions occurance in the respective organ come from Human proteome data by Kim et al. Corresponding metabolites needed to be mentioned with transport reactions.

2539. L-Normetanephrine Seceretion via Secretory Vesicle (ATP Driven)
   2 Water [cytosol] + 2 Adenosine Triphosphate [cytosol] + 3 L-Normetanephrine [cytosol] => 2 Proton [cytosol] + 2 Adenosine Diphosphate [cytosol] + 2 Orthophosphate [cytosol] + 3 L-Normetanephrine [extracellular space]
   Evidence: PMID 21749716
   Note: taken from RBC model

2540. N-Acetylneuraminate Proton Symport
   Proton [extracellular space] + N-Acetylneuraminate [extracellular space] => Proton [cytosol] + N-Acetylneuraminate [cytosol]
   Evidence: PMID 21749716
   Note: taken from RBC model

2541. N-Acetylneuraminate Export
   N-Acetylneuraminate [cytosol] => N-Acetylneuraminate [extracellular space]
   Evidence: PMID 25901891
   Note: Systematic prediction of health-relevant human-microbial co-metabolism through a computational framework

2542. 3-Amino-Isobutyrate Transport, Sodium Symport
   2 Sodium [extracellular space] + (S)-3-Aminoisobutyric Acid [extracellular space] <=> 2 Sodium [cytosol] + (S)-3-Aminoisobutyric Acid [cytosol]
   Evidence: PMID 21501141, 15058382, 18195088
   Note: transport mechanism similar to 4-Aminobutyrate (GABA) is assumed.

2543. 3-Amino-Isobutyrate Transport, Proton Symport
   Proton [extracellular space] + (S)-3-Aminoisobutyric Acid [extracellular space] <=> Proton [cytosol] + (S)-3-Aminoisobutyric Acid [cytosol]
   Evidence: PMID 21501141, 15058382, 18195088
   Note: transport mechanism similar to 4-Aminobutyrate (GABA) is assumed.

2544. HMR_8090
   (S)-3-Aminoisobutyric Acid [cytosol] => (S)-3-Aminoisobutyric Acid [extracellular space]

2545. 1-Alkyl 2-Acylglycerol 3-Phosphocholine Transport, EC 3.6.3.44, 3.6.3.1
   Water [cytosol] + Adenosine Triphosphate [cytosol] + 1-Alkyl 2-Lysoglycerol 3-Phosphocholine [cytosol] => Proton [cytosol] + Adenosine Diphosphate [cytosol] + Orthophosphate [cytosol] + 1-Alkyl 2-Lysoglycerol 3-Phosphocholine [extracellular space]
   Genes: ABCB4 or ABCA1 or ATP8B1 or ATP8B2 or ATP10A
   Evidence: PMID 9070263, 11355874, 25947375

2546. 1-Alkyl 2-Acylglycerol 3-Phosphocholine Transport, Vescicular
   1-Alkyl 2-Lysoglycerol 3-Phosphocholine [extracellular space] => 1-Alkyl 2-Lysoglycerol 3-Phosphocholine [cytosol]
   Evidence: PMID 10856719
   Note: vescicular transport of phospholipids into the cell

2547. Transport of 1-Alkyl 2-Acteylglycerol 3-Phosphocholine, EC 3.6.3.44, 3.6.3.1
   Water [cytosol] + Adenosine Triphosphate [cytosol] + 1-Alkyl 2-Acteylglycerol 3-Phosphocholine [cytosol] => Proton [cytosol] + Adenosine Diphosphate [cytosol] + Orthophosphate [cytosol] + 1-Alkyl 2-Acteylglycerol 3-Phosphocholine [extracellular space]
   Genes: ABCB4 or ABCA1 or ATP8B1 or ATP8B2 or ATP10A
   Evidence: PMID 9070263, 11355874, 25947375

2548. 1-Alkyl 2-Acteylglycerol 3-Phosphocholine Transport, Vescicular
   1-Alkyl 2-Acteylglycerol 3-Phosphocholine [extracellular space] => 1-Alkyl 2-Acteylglycerol 3-Phosphocholine [cytosol]
   Evidence: PMID 10856719
   Note: vescicular transport of phospholipids into the cell

2549. Transport of 1-Docosahexenoylglycerophosphocholine (Delta 4, 7, 10, 13, 16, 19), Sn1-Lpc (22:6), EC 3.6.3.44, 3.6.3.1
   Water [cytosol] + Adenosine Triphosphate [cytosol] + 1-Docosahexenoylglycerophosphocholine (Delta 4, 7, 10, 13, 16, 19), Sn1-Lpc (22:6) [cytosol] => Proton [cytosol] + Adenosine Diphosphate [cytosol] + Orthophosphate [cytosol] + 1-Docosahexenoylglycerophosphocholine (Delta 4, 7, 10, 13, 16, 19), Sn1-Lpc (22:6) [extracellular space]
   Genes: ABCB4 or ABCA1 or ATP8B1 or ATP8B2 or ATP10A
   Evidence: PMID 9070263, 11355874, 25947375

2550. Transport of 1-Docosahexenoylglycerophosphocholine (Delta 4, 7, 10, 13, 16, 19), Sn1-Lpc (22:6), Vescicular, EC 3.6.3.44, 3.6.3.1
   1-Docosahexenoylglycerophosphocholine (Delta 4, 7, 10, 13, 16, 19), Sn1-Lpc (22:6) [extracellular space] => 1-Docosahexenoylglycerophosphocholine (Delta 4, 7, 10, 13, 16, 19), Sn1-Lpc (22:6) [cytosol]
   Evidence: PMID 10856719
   Note: vescicular transport of phospholipids into the cell

2551. Transport of 2-Linoleoylglycerophosphocholine, EC 3.6.3.44, 3.6.3.1
   Water [cytosol] + Adenosine Triphosphate [cytosol] + 2-Linoleoylglycerophosphocholine [cytosol] => Proton [cytosol] + Adenosine Diphosphate [cytosol] + Orthophosphate [cytosol] + 2-Linoleoylglycerophosphocholine [extracellular space]
   Genes: ABCB4 or ABCA1 or ATP8B1 or ATP8B2 or ATP10A
   Evidence: PMID 9070263, 11355874, 25947375

2552. Transport of 2-Linoleoylglycerophosphocholine, Vescicular
   2-Linoleoylglycerophosphocholine [extracellular space] => 2-Linoleoylglycerophosphocholine [cytosol]
   Evidence: PMID 10856719
   Note: vescicular transport of phospholipids into the cell

2553. Transport of 2-Oleoylglycerophosphocholine, EC 3.6.3.44, 3.6.3.1
   Water [cytosol] + Adenosine Triphosphate [cytosol] + 2-Oleoylglycerophosphocholine [cytosol] => Proton [cytosol] + Adenosine Diphosphate [cytosol] + Orthophosphate [cytosol] + 2-Oleoylglycerophosphocholine [extracellular space]
   Genes: ABCB4 or ABCA1 or ATP8B1 or ATP8B2 or ATP10A
   Evidence: PMID 9070263, 11355874, 25947375

2554. Transport of 2-Oleoylglycerophosphocholine, Vescicular
   2-Oleoylglycerophosphocholine [extracellular space] => 2-Oleoylglycerophosphocholine [cytosol]
   Evidence: PMID 10856719
   Note: vescicular transport of phospholipids into the cell

2555. Transport of 2-Stearoylglycerophosphocholine, EC 3.6.3.44, 3.6.3.1
   Water [cytosol] + Adenosine Triphosphate [cytosol] + 2-Stearoylglycerophosphocholine [cytosol] => Proton [cytosol] + Adenosine Diphosphate [cytosol] + Orthophosphate [cytosol] + 2-Stearoylglycerophosphocholine [extracellular space]
   Genes: ABCB4 or ABCA1 or ATP8B1 or ATP8B2 or ATP10A
   Evidence: PMID 9070263, 11355874, 25947375

2556. Transport of 2-Stearoylglycerophosphocholine, Vescicular
   2-Stearoylglycerophosphocholine [extracellular space] => 2-Stearoylglycerophosphocholine [cytosol]
   Evidence: PMID 10856719
   Note: vescicular transport of phospholipids into the cell

2557. Transport of 1-Arachidonoyl-Glycero-3-Phosphocholine, EC 3.6.3.44, 3.6.3.1
   Water [cytosol] + Adenosine Triphosphate [cytosol] + 1-Arachidonoyl-Glycero-3-Phosphocholine [cytosol] => Proton [cytosol] + Adenosine Diphosphate [cytosol] + Orthophosphate [cytosol] + 1-Arachidonoyl-Glycero-3-Phosphocholine [extracellular space]
   Genes: ABCB4 or ABCA1 or ATP8B1 or ATP8B2 or ATP10A
   Evidence: PMID 9070263, 11355874, 25947375

2558. Transport of 1-Arachidonoyl-Glycero-3-Phosphocholine, Vescicular
   1-Arachidonoyl-Glycero-3-Phosphocholine [extracellular space] => 1-Arachidonoyl-Glycero-3-Phosphocholine [cytosol]
   Evidence: PMID 10856719
   Note: vescicular transport of phospholipids into the cell

2559. Transport of 1-Docosahexaenoylglycerophosphocholine, EC 3.6.3.44, 3.6.3.1
   Water [cytosol] + Adenosine Triphosphate [cytosol] + 1-Docosahexaenoylglycerophosphocholine [cytosol] => Proton [cytosol] + Adenosine Diphosphate [cytosol] + Orthophosphate [cytosol] + 1-Docosahexaenoylglycerophosphocholine [extracellular space]
   Genes: ABCB4 or ABCA1 or ATP8B1 or ATP8B2 or ATP10A
   Evidence: PMID 9070263, 11355874, 25947375

2560. Transport of 1-Docosahexaenoylglycerophosphocholine, Vescicular
   1-Docosahexaenoylglycerophosphocholine [extracellular space] => 1-Docosahexaenoylglycerophosphocholine [cytosol]
   Evidence: PMID 10856719
   Note: vescicular transport of phospholipids into the cell

2561. Transport of 1-Eicosadienoylglycerophosphocholine (Delta 11, 14), EC 3.6.3.44, 3.6.3.1
   Water [cytosol] + Adenosine Triphosphate [cytosol] + 1-Eicosadienoylglycerophosphocholine (Delta 11,14) [cytosol] => Proton [cytosol] + Adenosine Diphosphate [cytosol] + Orthophosphate [cytosol] + 1-Eicosadienoylglycerophosphocholine (Delta 11,14) [extracellular space]
   Genes: ABCB4 or ABCA1 or ATP8B1 or ATP8B2 or ATP10A
   Evidence: PMID 9070263, 11355874, 25947375

Subsystem: Transport, extracellular